Citric Acid Cycle in Escherichia coli str. K-12 substr. MG1655
Subsystem of ijo1366_netrxn_irreversible2 (dmccloskey/SBaaS), a genome-scale metabolic model of Escherichia coli str. K-12 substr. MG1655. It holds 21 reactions and 22 genes.

- Citrate => H2O + cis-Aconitate in the cytoplasm. aconitase (half-reaction A, Citrate hydro-lyase) (EC 4.2.1.3), encoded by acnB or acnA.
- H2O + cis-Aconitate => Isocitrate in the cytoplasm. aconitase (half-reaction B, Isocitrate hydro-lyase) (EC 4.2.1.3), encoded by acnB or acnA.
- Isocitrate + NADP+ => CO2 + 2-Oxoglutarate + NADPH in the cytoplasm. isocitrate dehydrogenase (NADP) (EC 1.1.1.42), encoded by icd.
- NAD+ + CoA + 2-Oxoglutarate => CO2 + Succinyl-CoA + NADH in the cytoplasm. 2-Oxogluterate dehydrogenase (EC 1.2.1.52, 1.2.4.2, 1.8.1.4), encoded by lpd and sucA and sucB.
- Phosphate + Succinyl-CoA + ADP => Succinate + CoA + ATP in the cytoplasm. SUCOAS_reverse, encoded by sucC and sucD.
- Succinate + CoA + ATP => Phosphate + Succinyl-CoA + ADP in the cytoplasm. succinyl-CoA synthetase (ADP-forming) (EC 6.2.1.5), encoded by sucC and sucD.
- CO2 + 2-Oxoglutarate + NADPH => Isocitrate + NADP+ in the cytoplasm. ICDHyr_reverse, encoded by icd.
- Isocitrate => H2O + cis-Aconitate in the cytoplasm. ACONTb_reverse, encoded by acnB or acnA.
- H2O + cis-Aconitate => Citrate in the cytoplasm. ACONTa_reverse, encoded by acnB or acnA.
- Citrate => Acetate + Oxaloacetate in the cytoplasm. Citrate lyase (EC 4.1.3.6), encoded by (citF and citE and citD) and citX.
- Oxaloacetate + Acetyl-CoA + H2O => H+ + Citrate + CoA in the cytoplasm. citrate synthase (EC 2.3.3.1, 2.3.3.16, 2.3.3.3), encoded by gltA.
- H+ + Oxaloacetate + NADH => NAD+ + L-Malate in the cytoplasm. MDH_reverse, encoded by mdh.
- NAD+ + L-Malate => H+ + Oxaloacetate + NADH in the cytoplasm. malate dehydrogenase (EC 1.1.1.299, 1.1.1.37), encoded by mdh.
- Oxaloacetate + Hydrogen peroxide => O2 + L-Malate in the cytoplasm. MOX_reverse, no gene assigned.
- Ubiquinone-8 + L-Malate => Ubiquinol-8 + Oxaloacetate in the cytoplasm. Malate dehydrogenase (ubiquinone 8 as acceptor), encoded by mqo.
- L-Malate + Menaquinone 8 => Menaquinol 8 + Oxaloacetate in the cytoplasm. Malate dehydrogenase (menaquinone 8 as acceptor), encoded by mqo.
- Fumarate + Menaquinol 8 => Succinate + Menaquinone 8 in the cytoplasm. fumarate reductase, encoded by frdD and frdC and frdB and frdA.
- O2 + L-Malate => Oxaloacetate + Hydrogen peroxide in the cytoplasm. malate oxidase (EC 1.1.5.4), no gene assigned.
- L-Malate => H2O + Fumarate in the cytoplasm. FUM_reverse, encoded by fumA or fumB or fumC.
- Fumarate + 2-Demethylmenaquinol 8 => Succinate + 2-Demethylmenaquinone 8 in the cytoplasm. fumarate reductase (EC 1.3.99.1), encoded by frdD and frdC and frdB and frdA.
- Fumarate + H2O => L-Malate in the cytoplasm. fumarase (EC 4.2.1.2), encoded by fumA or fumB or fumC.